Pathway: Biosynthesis of secondary metabolites - Parvimonas pharyngis G1604
KEGG pathway pphg01110
Organism: Parvimonas pharyngis G1604
Projected from a reference pathway through KEGG orthologs, so not all of it need apply to this organism.
Only part of this genome's gene assignments is listed here.
Class: Pathway map

Reactions
  Glycine <=> Ammonia. Glycine + Tetrahydrofolate + NAD+ <=> 5,10-Methylenetetrahydrofolate + Ammonia + CO2 + NADH + H+ (R01221, EC 1.4.1.27). Catalysed by dihydrolipoyl dehydrogenase: lpdA (ACP4DX_02570), lpdA (ACP4DX_05405); glycine cleavage system T protein (aminomethyltransferase): gcvT (ACP4DX_00665).
  L-Methionine <=> S-Adenosyl-L-methionine. Orthophosphate + Diphosphate + S-Adenosyl-L-methionine <=> ATP + L-Methionine + H2O (R00177, EC 2.5.1.6). Catalysed by S-adenosylmethionine synthetase: metK (ACP4DX_04150).
  Pyruvate <=> Phosphoenolpyruvate. ATP + Pyruvate <=> ADP + Phosphoenolpyruvate (R00200, EC 2.7.1.40). Catalysed by pyruvate kinase: pyk (ACP4DX_04055).
  Pyruvate <=> Acetyl-CoA. Pyruvate + CoA + NAD+ <=> Acetyl-CoA + CO2 + NADH + H+ (R00209, EC 1.2.1.104). Catalysed by dihydrolipoyl dehydrogenase: lpdA.
  2-Oxoglutarate <=> Succinyl-CoA. 2-Oxoglutarate + CoA + NAD+ <=> Succinyl-CoA + CO2 + NADH + H+ (R08549, EC 1.2.1.105). Catalysed by dihydrolipoyl dehydrogenase: lpdA.
  2-Phospho-D-glycerate <=> 3-Phospho-D-glycerate (R01518, EC 5.4.2.11). Catalysed by 2,3-bisphosphoglycerate-dependent phosphoglycerate mutase: gpmA (ACP4DX_06290).
  2-Oxoadipate <=> Glutaryl-CoA. 2-Oxoadipate + CoA + NAD+ <=> Glutaryl-CoA + CO2 + NADH + H+ (R01933, EC 1.2.1.-). Catalysed by dihydrolipoyl dehydrogenase: lpdA.
  (S)-Malate <=> Fumarate. (S)-Malate <=> Fumarate + H2O (R01082, EC 4.2.1.2). Catalysed by fumarate hydratase, class II: fumC (ACP4DX_07115).
  Xanthosine 5'-phosphate <=> Xanthine. Xanthosine 5'-phosphate + Diphosphate <=> Xanthine + 5-Phospho-alpha-D-ribose 1-diphosphate (R02142, EC 2.4.2.8). Catalysed by hypoxanthine phosphoribosyltransferase: hpt (ACP4DX_02335), hpt (ACP4DX_03395).
  2-(Formamido)-N1-(5'-phosphoribosyl)acetamidine <=> Aminoimidazole ribotide. ATP + 2-(Formamido)-N1-(5'-phosphoribosyl)acetamidine <=> ADP + Orthophosphate + Aminoimidazole ribotide (R04208, EC 6.3.3.1). Catalysed by phosphoribosylformylglycinamidine cyclo-ligase: purM (ACP4DX_03225).
  Enzyme N6-(dihydrolipoyl)lysine + NAD+ <=> Enzyme N6-(lipoyl)lysine + NADH + H+ (R07618, EC 1.8.1.4). Catalysed by dihydrolipoyl dehydrogenase: lpdA.
